Amino sugar and nucleotide sugar metabolism in Saccharomyces cerevisiae S288C
Subsystem of The Consensus Genome-Scale Metabolic Model of Yeast (hongzhonglu/digital_cell_course), a genome-scale metabolic model of Saccharomyces cerevisiae S288C. It holds 7 reactions and 9 genes.

1. chitin synthase (r_0272), EC 2.4.1.16
   UDP-N-acetyl-alpha-D-glucosamine => chitin + H+ + UDP  (cytoplasm)
   Genes: CHS3 [YBR023C] or CHS2 [YBR038W] or CHS1 [YNL192W]
   Evidence: PMID 16408321
   KEGG R02335; MetaNetX MNXR107446

2. [1,4-(N-Acetyl-beta-D-glucosaminyl)]n glycanohydrolase (r_4331), EC 3.2.1.14
   chitin + H2O <=> N-Acetyl-D-glucosamine  (cytoplasm)
   Genes: CTS2 [YDR371W] or CTS1 [YLR286C]
   KEGG R01206; MetaNetX MNXR106866
   Note: added after new annotation (PR #142)

3. phosphoacetylglucosamine mutase (r_0882), EC 5.4.2.3
   N-acetyl-D-glucosamine 6-phosphate <=> N-acetyl-alpha-D-glucosamine 1-phosphate  (cytoplasm)
   Genes: PCM1 [YEL058W]
   Evidence: PMID 8174553
   KEGG R08193; MetaNetX MNXR111765

4. phosphoglucosamine mutase (r_0890), EC 5.4.2.3
   alpha-D-glucosamine 1-phosphate <=> alpha-D-glucosamine 6-phosphate  (cytoplasm)
   Genes: PCM1 [YEL058W]
   Evidence: PMID 8174553
   KEGG R02060; MetaNetX MNXR102526

5. glucosamine-6-phosphate deaminase (r_0465)
   alpha-D-glucosamine 6-phosphate + H2O => ammonium + D-fructose 6-phosphate  (cytoplasm)
   Evidence: PMID 369615
   MetaNetX MNXR125024

6. NADH:ferricytochrome-b5 oxidoreductase (r_4196), EC 1.6.2.2
   NADH + 2 Ferricytochrome b5 <=> H+ + NAD + 2 Ferrocytochrome b5  (endoplasmic reticulum membrane)
   Genes: CBR1 [YIL043C] or PGA3 [YML125C]
   KEGG R00100; MetaNetX MNXR106388
   Note: added after new annotation (PR #142)

7. NADH-cytochrome b5 reductase 1 (EC 1.6.2.2) (Microsomal cytochrome b reductase) (P35) (r_4197)
   NADH + 2 Ferricytochrome b5 <=> H+ + NAD + 2 Ferrocytochrome b5  (mitochondrion)
   Genes: CBR1 [YIL043C] or MCR1 [YKL150W] or PGA3 [YML125C]
   KEGG R00100; MetaNetX MNXR106388
   Note: added after new annotation (PR #142)

Genes: CHS3, CHS2, CHS1, PCM1, CBR1, PGA3, MCR1, CTS2, CTS1